Naphthalene degradation in Limosilactobacillus mucosae
Subsystem of Lactobacillus mucosae strain KHPX11 (Tjmoutinho/Lactobacillus), a genome-scale metabolic model of Limosilactobacillus mucosae. It holds 7 reactions and 6 genes.
The model file names no subsystems; reactions are grouped by the subsystem or pathway that their identifiers have in BiGG, VMH, KEGG or MetaCyc, so a group may be only a fragment of its pathway.

- H2O + NAD + 3-Methylsalicylaldehyde <=> NADH + 2 H+ + 3-Methylsalicylate in the cytosol. rxn04723 (EC 1.2.1.-), encoded by 97478_._21_._peg_._1000.
- NAD + (2-Naphthyl)methanol <=> NADH + H+ + 2-Naphthaldehyde in the cytosol. (2-naphthyl)methanol:NAD+ oxidoreductase (EC 1.1.1.1), encoded by 97478_._21_._peg_._1036 or 97478_._21_._peg_._1218 or 97478_._21_._peg_._1656 or 97478_._21_._peg_._820 or 97478_._21_._peg_._97.
- H2O + NAD + 2-Naphthaldehyde <=> NADH + 2 H+ + 2-Naphthoic acid in the cytosol. rxn04737 (EC 1.2.1.-), encoded by 97478_._21_._peg_._1000.
- H2O + NAD + Salicylaldehyde <=> NADH + 2 H+ + SALC in the cytosol. salicylaldehyde:NAD+ oxidoreductase (EC 1.2.1.-, 1.2.1.65), encoded by 97478_._21_._peg_._1000.
- NAD + 1-Naphthalenemethanol <=> NADH + H+ + 1-Naphthaldehyde in the cytosol. 1-hydroxymethylnaphthalene:NAD+ oxidoreductase (EC 1.1.1.1), encoded by 97478_._21_._peg_._1036 or 97478_._21_._peg_._1218 or 97478_._21_._peg_._1656 or 97478_._21_._peg_._820 or 97478_._21_._peg_._97.
- H2O + NAD + 1-Naphthaldehyde <=> NADH + 2 H+ + 1-Naphthoic acid in the cytosol. rxn04727 (EC 1.2.1.-), encoded by 97478_._21_._peg_._1000.
- H2O + NAD + 4-Hydroxymethylsalicylaldehyde <=> NADH + 2 H+ + 4-Hydroxymethylsalicylate in the cytosol. rxn04744 (EC 1.2.1.-), encoded by 97478_._21_._peg_._1000.